One subsystem of AGORA2 Escherichia coli NCCP15658, a genome-scale metabolic model of Escherichia coli NCCP15658, version 2.01: 6 reactions and 5 genes.

1. UDP-apiose:apigenin 7-O-beta-D-glucoside 2-O-beta-D-apiofuranosyltransferase
   Apigenin 7-O-beta-D-glucoside + UDP-apiose <-> Apigenin 7-O-[beta-D-apiosyl-(1->2)-beta-D-glucoside] + H+ + UDP  (cytosol)
   Genes: WAI_RS0102280

2. ATP:L-arabinose 1-phosphotransferase
   L-arabinose + ATP <-> ADP + beta-L-Arabinose 1-phosphate  (cytosol)
   Genes: WP_000144081.1 or WAI_RS0124005

3. a-galactosidase (melibiose), EC 3.2.1.22
   H2O + Melibiose -> D-Galactose + D-glucose  (cytosol)
   Genes: WAI_RS0125295
   MetaNetX MNXR93706

4. a-galactosidase (stachyose), EC 3.2.1.22
   H2O + Stachyose <-> D-Galactose + Raffinose  (cytosol)
   Genes: WAI_RS0125295
   MetaNetX MNXR35877

5. Raffinose galactohydrolase, EC 3.2.1.22
   H2O + Raffinose -> D-Galactose + Sucrose  (cytosol)
   Genes: WAI_RS0125295
   MetaNetX MNXR32322

6. Vicianin hydrolase
   Benzaldehyde cyanohydrin + Vicianose <-> H2O + (R)-Vicianin  (cytosol)
   Genes: WAI_RS0122835

Subsystem: Plant polysaccharide degradation